One subsystem of AGORA 1.03 Bifidobacterium breve HPH0326, a genome-scale metabolic model of Bifidobacterium breve HPH0326: 9 reactions and 4 genes.

- D-Fructose 1-phosphate ⇌ Dihydroxyacetone phosphate + D-Glyceraldehyde in the cytosol. D-Fructose 1-Phosphate D-Glyceraldehyde-3-Phosphate-Lyase (EC 4.1.2.13), encoded by 6666666.58908.peg.178.
- L-Fuculose 1-phosphate ⇌ Dihydroxyacetone phosphate + (S)-lactaldehyde in the cytosol. L-fuculose 1-phosphate aldolase (EC 4.1.2.17), no gene assigned.
- L-fucose ⇌ L-fuculose in the cytosol. L-fucose isomerase (EC 5.3.1.3), no gene assigned.
- ATP + L-fuculose → ADP + L-Fuculose 1-phosphate + H+ in the cytosol. L-fuculokinase (EC 2.7.1.51), no gene assigned.
- ATP + D-Mannose → ADP + H+ + D-Mannose 6-phosphate in the cytosol. Hexokinase (D-Mannose:ATP) (EC 2.7.1.1, 2.7.1.7), no gene assigned.
- D-Mannose 6-phosphate ⇌ D-Fructose 6-phosphate in the cytosol. Mannose-6-Phosphate Isomerase (EC 5.3.1.8), no gene assigned.
- D-Fructose 6-phosphate + phosphate → Acetyl phosphate + D-Erythrose 4-phosphate + H2O in the cytosol. D-Fructose-6-phosphate D-erythrose-4-phosphate-lyase, encoded by 6666666.58908.peg.2051.
- NAD+ + D-glucitol → D-Fructose + H+ + NADH in the cytosol. D-Sorbitol Dehydrogenase (D-Fructose Producing) (EC 1.1.1.14, 1.1.1.15), encoded by 6666666.58908.peg.1145.
- ATP + D-Fructose → ADP + D-Fructose 6-phosphate + H+ in the cytosol. Hexokinase (D-Fructose:ATP) (EC 2.7.1.1, 2.7.1.4), encoded by 6666666.58908.peg.913.

Genes: 6666666.58908.peg.2051, 6666666.58908.peg.178, 6666666.58908.peg.913, 6666666.58908.peg.1145

Subsystem: Fructose and mannose metabolism